AGORA2 Streptococcus pneumoniae GA47976: Vitamin B6 metabolism
Organism: Streptococcus pneumoniae GA47976
4 reactions and 5 genes.

reaction | equation | compartment | EC | gene rule | PMID
4-Hydroxy-L-threonine synthase | Water + O-Phospho-4-hydroxy-L-threonine → 4-Hydroxy-L-threonine + hydrogenphosphate | cytosol | 4.2.3.1 | SPAR109_RS06715 | -
Erythrose 4-phosphate dehydrogenase | D-Erythrose 4-phosphate + Water + Nicotinamide adenine dinucleotide ⇌ 4-Phospho-D-erythronate + 2 proton + Nicotinamide adenine dinucleotide - reduced | cytosol | 1.2.1.72 | 760850.3.1968.peg | -
Pyridoxine biosynthesis glutamine amidotransferase | Glyceraldehyde 3-phosphate + L-glutamine + D-ribulose 5-phosphate(2-) → L-glutamate + 3 Water + proton + hydrogenphosphate + Pyridoxal 5-phosphate | cytosol | 2.4.2.- | SPAR109_RS10045 or SPAR109_RS10050 | -
Pyridoxal Kinase | ATP + Pyridoxal → ADP + proton + Pyridoxal 5-phosphate | cytosol | 2.7.1.35 | 760850.3.1543_12.peg | -